One subsystem of Lactobacillus parabuchneri strain FAM21834 (Tjmoutinho/Lactobacillus), a genome-scale metabolic model of Lentilactobacillus parabuchneri: 13 reactions and 17 genes.
The model file names no subsystems; reactions are grouped by the subsystem or pathway that their identifiers have in BiGG, VMH, KEGG or MetaCyc, so a group may be only a fragment of its pathway.

reaction | equation | compartment | EC | gene rule | PMID
Succinate-semialdehyde:NADP+ oxidoreductase | H2O + NADP + 4-Oxobutanoate → NADPH + Succinate + 2 H+ | cytosol | 1.2.1.16, 1.2.1.79 | 152331_._20_._peg_._522 | -
N-Acetyl-L-aspartate amidohydrolase | H2O + N-Acetyl-L-aspartate ⇌ Acetate + L-Aspartate | cytosol | 3.5.1.15 | 152331_._20_._peg_._2038 | -
L-aspartate:L-glutamine amido-ligase (AMP-forming) | H2O + ATP + L-Aspartate + L-Glutamine → PPi + AMP + L-Glutamate + 2 H+ + L-Asparagine | cytosol | 6.3.5.4 | 152331_._20_._peg_._2150 | -
L-Glutamate:ammonia ligase (ADP-forming) | ATP + NH3 + L-Glutamate → ADP + Phosphate + L-Glutamine + H+ | cytosol | 6.3.1.2 | 152331_._20_._peg_._2222 | -
L-Glutamate:NADP+ oxidoreductase (transaminating) | NADP + 2 L-Glutamate ⇌ NADPH + 2-Oxoglutarate + L-Glutamine + H+ | cytosol | 1.4.1.13 | 152331_._20_._peg_._741 and 152331_._20_._peg_._742 | -
L-Glutamate:NADP+ oxidoreductase (deaminating) | H2O + NADP + L-Glutamate ⇌ NADPH + NH3 + 2-Oxoglutarate + H+ | cytosol | 1.4.1.3, 1.4.1.4 | 152331_._20_._peg_._711 | -
L-Aspartate:2-oxoglutarate aminotransferase | 2-Oxoglutarate + L-Aspartate ⇌ L-Glutamate + Oxaloacetate | cytosol | 2.6.1.1 | 152331_._20_._peg_._1465 or 152331_._20_._peg_._2318 or 152331_._20_._peg_._251 or 152331_._20_._peg_._550 or 152331_._20_._peg_._715 | -
L-Asparagine amidohydrolase | H2O + L-Asparagine → NH3 + L-Aspartate | cytosol | 3.5.1.1, 3.5.1.38 | 152331_._20_._peg_._1480 | -
L-Citrulline:L-aspartate ligase (AMP-forming) | ATP + L-Aspartate + Citrulline ⇌ PPi + AMP + 2 H+ + L-Argininosuccinate | cytosol | 6.3.4.5 | 152331_._20_._peg_._119 | -
2-(Nomega-L-arginino)succinate arginine-lyase (fumarate-forming) | L-Argininosuccinate ⇌ L-Arginine + Fumarate | cytosol | 4.3.2.1 | 152331_._20_._peg_._118 | -
L-Aspartate ammonia-lyase | L-Aspartate ⇌ NH3 + Fumarate | cytosol | 3.5.1.38, 4.3.1.1 | 152331_._20_._peg_._73 | -
Succinate-semialdehyde:NAD+ oxidoreductase | H2O + NAD + 4-Oxobutanoate → NADH + Succinate + 2 H+ | cytosol | 1.2.1.16, 1.2.1.24 | 152331_._20_._peg_._522 | -
Carbon-dioxide:ammonia ligase (ADP-forming,carbamate-phosphorylating) | H2O + 2 ATP + CO2 + NH3 ⇌ 2 ADP + Phosphate + 3 H+ + Carbamoylphosphate | cytosol | 6.3.4.16, 6.3.4.16- | 152331_._20_._peg_._1805 | -

Subsystem: Alanine, aspartate and glutamate metabolism